Biosynthesis of amino acids - Acinetobacter baylyi
KEGG pathway aci01230
Organism: Acinetobacter baylyi (Prokaryotes > Bacteria > other Gammaproteobacteria > Acinetobacter)
Genes are placed on KEGG's reference pathway by orthology. The organism may not use every step.
Class: Pathway map

[Valine/isoleucine biosynthesis, pyruvate => valine / 2-oxobutanoate => isoleucine (module M00019, complete in this genome)]
1. Pyruvate => (S)-2-Acetolactate. (S)-2-Acetolactate + CO2 <=> 2 Pyruvate (R00226, EC 2.2.1.6). Catalysed by acetolactate synthase I/II/III large subunit: ACIAD0999, ilvI (ACIAD3104); acetolactate synthase I/III small subunit: ilvH (ACIAD3103).
2. (S)-2-Acetolactate <=> 3-Hydroxy-3-methyl-2-oxobutanoic acid (R05071, EC 1.1.1.86). Catalysed by ketol-acid reductoisomerase: ilvC (ACIAD3102).
3. 3-Hydroxy-3-methyl-2-oxobutanoic acid => (R)-2,3-Dihydroxy-3-methylbutanoate. (R)-2,3-Dihydroxy-3-methylbutanoate + NADP+ <=> 3-Hydroxy-3-methyl-2-oxobutanoic acid + NADPH + H+ (R04440, EC 1.1.1.86). Catalysed by ketol-acid reductoisomerase: ilvC.
  Alternative to steps 2-3: (S)-2-Acetolactate => (R)-2,3-Dihydroxy-3-methylbutanoate. (R)-2,3-Dihydroxy-3-methylbutanoate + NADP+ <=> (S)-2-Acetolactate + NADPH + H+ (R04439, EC 1.1.1.86). Catalysed by ketol-acid reductoisomerase: ilvC.
4. (R)-2,3-Dihydroxy-3-methylbutanoate => 3-Methyl-2-oxobutanoic acid. (R)-2,3-Dihydroxy-3-methylbutanoate <=> 3-Methyl-2-oxobutanoic acid + H2O (R04441, EC 4.2.1.9). Catalysed by dihydroxy-acid dehydratase: ilvD (ACIAD1266), ACIAD3636.
5. 3-Methyl-2-oxobutanoic acid <=> L-Valine. L-Valine + 2-Oxoglutarate <=> 3-Methyl-2-oxobutanoic acid + L-Glutamate (R01214, EC 2.6.1.42). Catalysed by branched-chain amino acid aminotransferase: ilvE (ACIAD0597).
6. New starting compound: 2-Oxobutanoate => (S)-2-Aceto-2-hydroxybutanoate. Pyruvate + 2-Oxobutanoate <=> (S)-2-Aceto-2-hydroxybutanoate + CO2 (R08648, EC 2.2.1.6). Catalysed by acetolactate synthase I/II/III large subunit: ACIAD0999, ilvI; acetolactate synthase I/III small subunit: ilvH.
7. (S)-2-Aceto-2-hydroxybutanoate <=> (R)-3-Hydroxy-3-methyl-2-oxopentanoate (R05069, EC 1.1.1.86). Catalysed by ketol-acid reductoisomerase: ilvC.
8. (R)-3-Hydroxy-3-methyl-2-oxopentanoate => (R)-2,3-Dihydroxy-3-methylpentanoate. (R)-2,3-Dihydroxy-3-methylpentanoate + NADP+ <=> (R)-3-Hydroxy-3-methyl-2-oxopentanoate + NADPH + H+ (R05068, EC 1.1.1.86). Catalysed by ketol-acid reductoisomerase: ilvC.
9. (R)-2,3-Dihydroxy-3-methylpentanoate => (S)-3-Methyl-2-oxopentanoic acid. (R)-2,3-Dihydroxy-3-methylpentanoate <=> (S)-3-Methyl-2-oxopentanoic acid + H2O (R05070, EC 4.2.1.9). Catalysed by dihydroxy-acid dehydratase: ilvD, ACIAD3636.
10. (S)-3-Methyl-2-oxopentanoic acid <=> L-Isoleucine. L-Isoleucine + 2-Oxoglutarate <=> (S)-3-Methyl-2-oxopentanoic acid + L-Glutamate (R02199, EC 2.6.1.42). Catalysed by branched-chain amino acid aminotransferase: ilvE.

[Lysine biosynthesis, succinyl-DAP pathway, aspartate => lysine (module M00016, complete in this genome)]
1. L-Aspartate => 4-Phospho-L-aspartate. ATP + L-Aspartate <=> ADP + 4-Phospho-L-aspartate (R00480, EC 2.7.2.4). Catalysed by aspartate kinase: lysC (ACIAD1252).
2. 4-Phospho-L-aspartate => L-Aspartate 4-semialdehyde. L-Aspartate 4-semialdehyde + Orthophosphate + NADP+ <=> 4-Phospho-L-aspartate + NADPH + H+ (R02291, EC 1.2.1.11). Catalysed by aspartate-semialdehyde dehydrogenase: asd (ACIAD0479).
3. L-Aspartate 4-semialdehyde => (2S,4S)-4-Hydroxy-2,3,4,5-tetrahydrodipicolinate. L-Aspartate 4-semialdehyde + Pyruvate <=> (2S,4S)-4-Hydroxy-2,3,4,5-tetrahydrodipicolinate + H2O (R10147, EC 4.3.3.7). Catalysed by 4-hydroxy-tetrahydrodipicolinate synthase: dapA (ACIAD3585).
4. (2S,4S)-4-Hydroxy-2,3,4,5-tetrahydrodipicolinate => 2,3,4,5-Tetrahydrodipicolinate. 2,3,4,5-Tetrahydrodipicolinate + NAD+ + H2O <=> (2S,4S)-4-Hydroxy-2,3,4,5-tetrahydrodipicolinate + NADH + H+ (R04198, EC 1.17.1.8). Catalysed by 4-hydroxy-tetrahydrodipicolinate reductase: dapB (ACIAD3619). Alternatively: 2,3,4,5-Tetrahydrodipicolinate + NADP+ + H2O <=> (2S,4S)-4-Hydroxy-2,3,4,5-tetrahydrodipicolinate + NADPH + H+ (R04199, EC 1.17.1.8). Catalysed by 4-hydroxy-tetrahydrodipicolinate reductase: dapB.
5. 2,3,4,5-Tetrahydrodipicolinate => N-Succinyl-2-L-amino-6-oxoheptanedioate. Succinyl-CoA + 2,3,4,5-Tetrahydrodipicolinate + H2O <=> CoA + N-Succinyl-2-L-amino-6-oxoheptanedioate (R04365, EC 2.3.1.117). Catalysed by 2,3,4,5-tetrahydropyridine-2,6-dicarboxylate N-succinyltransferase: dapD (ACIAD2599).
6. N-Succinyl-2-L-amino-6-oxoheptanedioate => N-Succinyl-LL-2,6-diaminoheptanedioate. N-Succinyl-LL-2,6-diaminoheptanedioate + 2-Oxoglutarate <=> N-Succinyl-2-L-amino-6-oxoheptanedioate + L-Glutamate (R04475, EC 2.6.1.17). Catalysed by acetylornithine/N-succinyldiaminopimelate aminotransferase: argD (ACIAD1231); N-succinyldiaminopimelate aminotransferase: ACIAD2080.
7. N-Succinyl-LL-2,6-diaminoheptanedioate => LL-2,6-Diaminoheptanedioate. N-Succinyl-LL-2,6-diaminoheptanedioate + H2O <=> Succinate + LL-2,6-Diaminoheptanedioate (R02734, EC 3.5.1.18). Catalysed by succinyl-diaminopimelate desuccinylase: dapE (ACIAD0791).
8. LL-2,6-Diaminoheptanedioate <=> meso-2,6-Diaminoheptanedioate (R02735, EC 5.1.1.7). Catalysed by diaminopimelate epimerase: dapF (ACIAD2659).
9. meso-2,6-Diaminoheptanedioate => L-Lysine. meso-2,6-Diaminoheptanedioate <=> L-Lysine + CO2 (R00451, EC 4.1.1.20). Catalysed by diaminopimelate decarboxylase: lysA (ACIAD2660).

[Shikimate pathway, phosphoenolpyruvate + erythrose-4P => chorismate (module M00022, complete in this genome)]
1. Phosphoenolpyruvate + D-Erythrose 4-phosphate => 2-Dehydro-3-deoxy-D-arabino-heptonate 7-phosphate. Phosphoenolpyruvate + D-Erythrose 4-phosphate + H2O <=> 2-Dehydro-3-deoxy-D-arabino-heptonate 7-phosphate + Orthophosphate (R01826, EC 2.5.1.54). Catalysed by 3-deoxy-7-phosphoheptulonate synthase: aro (ACIAD1878), aro (ACIAD2330).
2. 2-Dehydro-3-deoxy-D-arabino-heptonate 7-phosphate => 3-Dehydroquinate. 2-Dehydro-3-deoxy-D-arabino-heptonate 7-phosphate <=> 3-Dehydroquinate + Orthophosphate (R03083, EC 4.2.3.4). Catalysed by 3-dehydroquinate synthase: aroB (ACIAD3353).
3. 3-Dehydroquinate => 3-Dehydroshikimate. 3-Dehydroquinate <=> 3-Dehydroshikimate + H2O (R03084, EC 4.2.1.10). Catalysed by 3-dehydroquinate dehydratase I: quiB (ACIAD1713); 3-dehydroquinate dehydratase II: aroQ (ACIAD1738).
4. 3-Dehydroshikimate => Shikimate. Shikimate + NADP+ <=> 3-Dehydroshikimate + NADPH + H+ (R02413, EC 1.1.1.25). Catalysed by shikimate dehydrogenase: aroE (ACIAD0418).
5. Shikimate => Shikimate 3-phosphate. ATP + Shikimate <=> ADP + Shikimate 3-phosphate (R02412, EC 2.7.1.71). Catalysed by shikimate kinase: aroK (ACIAD3354).
6. Shikimate 3-phosphate => 5-O-(1-Carboxyvinyl)-3-phosphoshikimate. Phosphoenolpyruvate + Shikimate 3-phosphate <=> Orthophosphate + 5-O-(1-Carboxyvinyl)-3-phosphoshikimate (R03460, EC 2.5.1.19). Catalysed by cyclohexadieny/prephenate dehydrogenase / 3-phosphoshikimate 1-carboxyvinyltransferase: ACIAD2222.
7. 5-O-(1-Carboxyvinyl)-3-phosphoshikimate => Chorismate. 5-O-(1-Carboxyvinyl)-3-phosphoshikimate <=> Chorismate + Orthophosphate (R01714, EC 4.2.3.5). Catalysed by chorismate synthase: aroC (ACIAD2028).

[Histidine biosynthesis, PRPP => histidine (module M00026, complete in this genome)]
1. 5-Phospho-alpha-D-ribose 1-diphosphate => 1-(5-Phospho-D-ribosyl)-ATP. 1-(5-Phospho-D-ribosyl)-ATP + Diphosphate <=> ATP + 5-Phospho-alpha-D-ribose 1-diphosphate (R01071, EC 2.4.2.17). Catalysed by ATP phosphoribosyltransferase: hisG (ACIAD0661); ATP phosphoribosyltransferase regulatory subunit: hisZ (ACIAD1257).
2. 1-(5-Phospho-D-ribosyl)-ATP => Phosphoribosyl-AMP. 1-(5-Phospho-D-ribosyl)-ATP + H2O <=> Phosphoribosyl-AMP + Diphosphate (R04035, EC 3.6.1.31). Catalysed by phosphoribosyl-AMP cyclohydrolase / phosphoribosyl-ATP pyrophosphohydrolase: hisIE (ACIAD0380).
3. Phosphoribosyl-AMP => 5-(5-Phospho-D-ribosylaminoformimino)-1-(5-phosphoribosyl)-imidazole-4-carboxamide. Phosphoribosyl-AMP + H2O <=> 5-(5-Phospho-D-ribosylaminoformimino)-1-(5-phosphoribosyl)-imidazole-4-carboxamide (R04037, EC 3.5.4.19). Catalysed by phosphoribosyl-AMP cyclohydrolase / phosphoribosyl-ATP pyrophosphohydrolase: hisIE.
4. 5-(5-Phospho-D-ribosylaminoformimino)-1-(5-phosphoribosyl)-imidazole-4-carboxamide <=> N-(5'-Phospho-D-1'-ribulosylformimino)-5-amino-1-(5''-phospho-D-ribosyl)-4-imidazolecarboxamide (R04640, EC 5.3.1.16). Catalysed by phosphoribosylformimino-5-aminoimidazole carboxamide ribotide isomerase: hisA (ACIAD3398).
5. N-(5'-Phospho-D-1'-ribulosylformimino)-5-amino-1-(5''-phospho-D-ribosyl)-4-imidazolecarboxamide => D-erythro-1-(Imidazol-4-yl)glycerol 3-phosphate. N-(5'-Phospho-D-1'-ribulosylformimino)-5-amino-1-(5''-phospho-D-ribosyl)-4-imidazolecarboxamide + L-Glutamine <=> D-erythro-1-(Imidazol-4-yl)glycerol 3-phosphate + 1-(5'-Phosphoribosyl)-5-amino-4-imidazolecarboxamide + L-Glutamate (R04558, EC 4.3.2.10). Catalysed by imidazole glycerol-phosphate synthase subunit HisF: hisF (ACIAD3404); imidazole glycerol-phosphate synthase subunit HisH: hisH (ACIAD3396).
6. D-erythro-1-(Imidazol-4-yl)glycerol 3-phosphate => 3-(Imidazol-4-yl)-2-oxopropyl phosphate. D-erythro-1-(Imidazol-4-yl)glycerol 3-phosphate <=> 3-(Imidazol-4-yl)-2-oxopropyl phosphate + H2O (R03457, EC 4.2.1.19). Catalysed by imidazoleglycerol-phosphate dehydratase: hisB (ACIAD3395).
7. 3-(Imidazol-4-yl)-2-oxopropyl phosphate => L-Histidinol phosphate. L-Histidinol phosphate + 2-Oxoglutarate <=> 3-(Imidazol-4-yl)-2-oxopropyl phosphate + L-Glutamate (R03243, EC 2.6.1.9). Catalysed by histidinol-phosphate aminotransferase: hisC (ACIAD0664).
8. L-Histidinol phosphate => L-Histidinol. Reaction R03013. No gene is listed for this step.
9. L-Histidinol => L-Histidinal. L-Histidinol + NAD+ <=> L-Histidinal + NADH + H+ (R03012, EC 1.1.1.23). Catalysed by histidinol dehydrogenase: hisD (ACIAD0663).
10. L-Histidinal => L-Histidine. L-Histidinal + H2O + NAD+ <=> L-Histidine + NADH + H+ (R01163, EC 1.1.1.23). Catalysed by histidinol dehydrogenase: hisD.

[Tryptophan biosynthesis, chorismate => tryptophan (module M00023, complete in this genome)]
1. Chorismate => Anthranilate. Chorismate + Ammonia <=> Anthranilate + Pyruvate + H2O (R00985, EC 4.1.3.27). Catalysed by anthranilate synthase component I: trpE (ACIAD0297); anthranilate synthase component II: trpG (ACIAD2461). Alternatively: Chorismate + L-Glutamine <=> Anthranilate + Pyruvate + L-Glutamate (R00986, EC 4.1.3.27). Catalysed by anthranilate synthase component I: trpE; anthranilate synthase component II: trpG.
2. Anthranilate => N-(5-Phospho-D-ribosyl)anthranilate. N-(5-Phospho-D-ribosyl)anthranilate + Diphosphate <=> Anthranilate + 5-Phospho-alpha-D-ribose 1-diphosphate (R01073, EC 2.4.2.18). Catalysed by anthranilate phosphoribosyltransferase: trpD (ACIAD2462).
3. N-(5-Phospho-D-ribosyl)anthranilate <=> 1-(2-Carboxyphenylamino)-1-deoxy-D-ribulose 5-phosphate (R03509, EC 5.3.1.24). Catalysed by phosphoribosylanthranilate isomerase: trpF (ACIAD0635).
4. 1-(2-Carboxyphenylamino)-1-deoxy-D-ribulose 5-phosphate => Indoleglycerol phosphate. 1-(2-Carboxyphenylamino)-1-deoxy-D-ribulose 5-phosphate <=> Indoleglycerol phosphate + CO2 + H2O (R03508, EC 4.1.1.48). Catalysed by indole-3-glycerol phosphate synthase: trpC (ACIAD2463).
5. Indoleglycerol phosphate => L-Tryptophan. L-Serine + Indoleglycerol phosphate <=> L-Tryptophan + D-Glyceraldehyde 3-phosphate + H2O (R02722, EC 4.2.1.20). Catalysed by tryptophan synthase alpha chain: trpA (ACIAD0642); tryptophan synthase beta chain: trpB (ACIAD0636).

[Ornithine biosynthesis, glutamate => ornithine (module M00028, complete in this genome)]
1. L-Glutamate => N-Acetyl-L-glutamate. Acetyl-CoA + L-Glutamate <=> CoA + N-Acetyl-L-glutamate (R00259, EC 2.3.1.1). Catalysed by glutamate N-acetyltransferase / amino-acid N-acetyltransferase: argJ (ACIAD0650); amino-acid N-acetyltransferase: argA (ACIAD0039).
2. N-Acetyl-L-glutamate => N-Acetyl-L-glutamate 5-phosphate. ATP + N-Acetyl-L-glutamate <=> ADP + N-Acetyl-L-glutamate 5-phosphate (R02649, EC 2.7.2.8). Catalysed by acetylglutamate kinase: argB (ACIAD0903).
3. N-Acetyl-L-glutamate 5-phosphate => N-Acetyl-L-glutamate 5-semialdehyde. N-Acetyl-L-glutamate 5-semialdehyde + Orthophosphate + NADP+ <=> N-Acetyl-L-glutamate 5-phosphate + NADPH + H+ (R03443, EC 1.2.1.38). Catalysed by N-acetyl-gamma-glutamyl-phosphate reductase: argC (ACIAD1360).
4. N-Acetyl-L-glutamate 5-semialdehyde => N-Acetylornithine. N-Acetylornithine + 2-Oxoglutarate <=> N-Acetyl-L-glutamate 5-semialdehyde + L-Glutamate (R02283, EC 2.6.1.11). Catalysed by acetylornithine/N-succinyldiaminopimelate aminotransferase: argD.
5. N-Acetylornithine => L-Ornithine. N-Acetylornithine + H2O <=> Acetate + L-Ornithine (R00669, EC 3.5.1.16). Catalysed by acetylornithine deacetylase: argE (ACIAD3489). Alternatively: N-Acetylornithine + L-Glutamate <=> L-Ornithine + N-Acetyl-L-glutamate (R02282, EC 2.3.1.35). Catalysed by glutamate N-acetyltransferase / amino-acid N-acetyltransferase: argJ.

[Threonine biosynthesis, aspartate => homoserine => threonine (module M00018, complete in this genome)]
1. L-Aspartate => 4-Phospho-L-aspartate. Reaction R00480 (lysC), as in step 1 of module M00016.
2. 4-Phospho-L-aspartate => L-Aspartate 4-semialdehyde. Reaction R02291 (asd), as in step 2 of module M00016.
3. L-Aspartate 4-semialdehyde => L-Homoserine. L-Homoserine + NAD+ <=> L-Aspartate 4-semialdehyde + NADH + H+ (R01773, EC 1.1.1.3). Catalysed by homoserine dehydrogenase: hom (ACIAD0264). Alternatively: L-Homoserine + NADP+ <=> L-Aspartate 4-semialdehyde + NADPH + H+ (R01775, EC 1.1.1.3). Catalysed by homoserine dehydrogenase: hom.
4. L-Homoserine => O-Phospho-L-homoserine. ATP + L-Homoserine <=> ADP + O-Phospho-L-homoserine (R01771, EC 2.7.1.39). Catalysed by phosphoserine / homoserine phosphotransferase: ACIAD0834; homoserine kinase type II: ACIAD3403.
5. O-Phospho-L-homoserine => L-Threonine. O-Phospho-L-homoserine + H2O <=> L-Threonine + Orthophosphate (R01466, EC 4.2.3.1). Catalysed by threonine synthase: thrC (ACIAD0263).

[Pentose phosphate pathway, non-oxidative phase, fructose-6P => ribose-5P (module M00007, complete in this genome)]
1. D-Fructose 6-phosphate + D-Glyceraldehyde 3-phosphate <=> D-Erythrose 4-phosphate + D-Xylulose 5-phosphate (R01067, EC 2.2.1.1). Catalysed by transketolase: tkt (ACIAD2035).
2. D-Erythrose 4-phosphate + D-Fructose 6-phosphate <=> Sedoheptulose 7-phosphate + D-Glyceraldehyde 3-phosphate. Sedoheptulose 7-phosphate + D-Glyceraldehyde 3-phosphate <=> D-Erythrose 4-phosphate + D-Fructose 6-phosphate (R08575, EC 2.2.1.2). Catalysed by transaldolase: tal (ACIAD1980).
3. Sedoheptulose 7-phosphate + D-Glyceraldehyde 3-phosphate <=> D-Ribose 5-phosphate + D-Xylulose 5-phosphate (R01641, EC 2.2.1.1). Catalysed by transketolase: tkt.
4. D-Xylulose 5-phosphate <=> D-Ribulose 5-phosphate. D-Ribulose 5-phosphate <=> D-Xylulose 5-phosphate (R01529, EC 5.1.3.1). Catalysed by ribulose-phosphate 3-epimerase: rpe (ACIAD0685).
5. D-Ribulose 5-phosphate <=> D-Ribose 5-phosphate. D-Ribose 5-phosphate <=> D-Ribulose 5-phosphate (R01056, EC 5.3.1.6). Catalysed by ribose 5-phosphate isomerase A: rpiA (ACIAD1358).

[Serine biosynthesis, glycerate-3P => serine (module M00020, complete in this genome)]
1. 3-Phospho-D-glycerate <=> 3-Phosphonooxypyruvate. 3-Phospho-D-glycerate + NAD+ <=> 3-Phosphonooxypyruvate + NADH + H+ (R01513, EC 1.1.1.95). Catalysed by D-3-phosphoglycerate dehydrogenase / 2-oxoglutarate reductase: serA (ACIAD3302).
2. 3-Phosphonooxypyruvate <=> O-Phospho-L-serine. O-Phospho-L-serine + 2-Oxoglutarate <=> 3-Phosphonooxypyruvate + L-Glutamate (R04173, EC 2.6.1.52). Catalysed by phosphoserine aminotransferase: serC (ACIAD2647).
3. O-Phospho-L-serine => L-Serine. O-Phospho-L-serine + H2O <=> L-Serine + Orthophosphate (R00582, EC 3.1.3.3). Catalysed by phosphoserine phosphatase: serB (ACIAD3567); phosphoserine / homoserine phosphotransferase: ACIAD0834.

[Phenylalanine biosynthesis, chorismate => phenylpyruvate => phenylalanine (module M00024, complete in this genome)]
1. Chorismate <=> Prephenate (R01715, EC 5.4.99.5). Catalysed by chorismate mutase / prephenate dehydratase: pheA (ACIAD2223).
2. Prephenate => Phenylpyruvate. Prephenate <=> Phenylpyruvate + H2O + CO2 (R01373, EC 4.2.1.51). Catalysed by chorismate mutase / prephenate dehydratase: pheA.
3. Phenylpyruvate => L-Phenylalanine. L-Phenylalanine + 2-Oxoglutarate <=> Phenylpyruvate + L-Glutamate (R00694, EC 2.6.1.1, 2.6.1.57, 2.6.1.9). Catalysed by aspartate aminotransferase: aspC (ACIAD2574); histidinol-phosphate aminotransferase: hisC; aromatic-amino-acid transaminase: tyrB (ACIAD0112).

[Tyrosine biosynthesis, chorismate => arogenate => tyrosine (module M00040, complete in this genome)]
1. Chorismate => Prephenate. Reaction R01715 (pheA), as in step 1 of module M00024.
2. Prephenate => L-Arogenate. Oxaloacetate + L-Arogenate <=> L-Aspartate + Prephenate (R01731, EC 2.6.1.57). Catalysed by aromatic-amino-acid transaminase: tyrB.
3. L-Arogenate => L-Tyrosine. L-Arogenate + NAD+ <=> L-Tyrosine + CO2 + NADH + H+ (R00732, EC 1.3.1.43). Catalysed by cyclohexadieny/prephenate dehydrogenase / 3-phosphoshikimate 1-carboxyvinyltransferase: ACIAD2222.

[Citrate cycle, first carbon oxidation, oxaloacetate => 2-oxoglutarate (module M00010, complete in this genome)]
1. Oxaloacetate + Acetyl-CoA => Citrate. Citrate + CoA <=> Acetyl-CoA + H2O + Oxaloacetate (R00351, EC 2.3.3.1, 2.3.3.5). Catalysed by citrate synthase: gltA (ACIAD2886); 2-methylcitrate synthase: prpC (ACIAD2756).
2. Citrate => Isocitrate. Citrate <=> cis-Aconitate + H2O (R01325, EC 4.2.1.3). Catalysed by aconitate hydratase 2 / 2-methylisocitrate dehydratase: acnB (ACIAD2395); aconitate hydratase A / 2-methylisocitrate dehydratase: acnA (ACIAD3090). Then: Isocitrate <=> cis-Aconitate + H2O (R01900, EC 4.2.1.3). Catalysed by aconitate hydratase 2 / 2-methylisocitrate dehydratase: acnB; aconitate hydratase A / 2-methylisocitrate dehydratase: acnA. Alternatively: Citrate <=> Isocitrate (R01324, EC 4.2.1.3). Catalysed by aconitate hydratase 2 / 2-methylisocitrate dehydratase: acnB; aconitate hydratase A / 2-methylisocitrate dehydratase: acnA.
3. Isocitrate => 2-Oxoglutarate. Isocitrate + NADP+ <=> Oxalosuccinate + NADPH + H+ (R01899, EC 1.1.1.42). Catalysed by isocitrate dehydrogenase: idh (ACIAD1187), icd (ACIAD1190). Then: Oxalosuccinate <=> 2-Oxoglutarate + CO2 (R00268, EC 1.1.1.42). Catalysed by isocitrate dehydrogenase: idh, icd. Alternatively: Isocitrate + NADP+ <=> 2-Oxoglutarate + CO2 + NADPH + H+ (R00267, EC 1.1.1.42). Catalysed by isocitrate dehydrogenase: idh, icd.

[Proline biosynthesis, glutamate => proline (module M00015, complete in this genome)]
1. L-Glutamate => L-Glutamyl 5-phosphate. ATP + L-Glutamate <=> ADP + L-Glutamyl 5-phosphate (R00239, EC 2.7.2.11). Catalysed by glutamate 5-kinase: proB (ACIAD2560).
2. L-Glutamyl 5-phosphate => L-Glutamate 5-semialdehyde. L-Glutamate 5-semialdehyde + Orthophosphate + NADP+ <=> L-Glutamyl 5-phosphate + NADPH + H+ (R03313, EC 1.2.1.41). Catalysed by glutamate-5-semialdehyde dehydrogenase: proA (ACIAD0547).
3. L-Glutamate 5-semialdehyde => (S)-1-Pyrroline-5-carboxylate. L-Glutamate 5-semialdehyde <=> (S)-1-Pyrroline-5-carboxylate + H2O (R03314). Non-enzymatic.
4. (S)-1-Pyrroline-5-carboxylate => L-Proline. L-Proline + NADP+ <=> (S)-1-Pyrroline-5-carboxylate + NADPH + H+ (R01251, EC 1.5.1.2). Catalysed by pyrroline-5-carboxylate reductase: proC (ACIAD3032).

[Arginine biosynthesis, ornithine => arginine (module M00844, complete in this genome)]
1. Carbamoyl phosphate + L-Ornithine => L-Citrulline. Carbamoyl phosphate + L-Ornithine <=> Orthophosphate + L-Citrulline (R01398, EC 2.1.3.3). Catalysed by ornithine carbamoyltransferase: argF (ACIAD1366).
2. L-Citrulline + L-Aspartate => N-(L-Arginino)succinate. ATP + L-Citrulline + L-Aspartate <=> AMP + Diphosphate + N-(L-Arginino)succinate (R01954, EC 6.3.4.5). Catalysed by argininosuccinate synthase: argG (ACIAD1151).
3. N-(L-Arginino)succinate => L-Arginine + Fumarate. N-(L-Arginino)succinate <=> Fumarate + L-Arginine (R01086, EC 4.3.2.1). Catalysed by argininosuccinate lyase: argH (ACIAD0283).

[Cysteine biosynthesis, serine => cysteine (module M00021, complete in this genome)]
1. L-Serine => O-Acetyl-L-serine. L-Serine + Acetyl-CoA <=> O-Acetyl-L-serine + CoA (R00586, EC 2.3.1.30). Catalysed by serine O-acetyltransferase: srpH (ACIAD1584), srpH (ACIAD1763), cysE (ACIAD2091).
2. O-Acetyl-L-serine + Hydrogen sulfide => L-Cysteine. O-Acetyl-L-serine + Hydrogen sulfide <=> L-Cysteine + Acetate (R00897, EC 2.5.1.47). Catalysed by cysteine synthase: cysK (ACIAD1662).

[Methionine biosynthesis, aspartate => homoserine => methionine (module M00017, partly present)]
1. L-Aspartate => 4-Phospho-L-aspartate. Reaction R00480 (lysC), as in step 1 of module M00016.
2. 4-Phospho-L-aspartate => L-Aspartate 4-semialdehyde. Reaction R02291 (asd), as in step 2 of module M00016.
3. L-Aspartate 4-semialdehyde => L-Homoserine. Reaction R01773 (hom), as in step 3 of module M00018. Alternatively: Reaction R01775 (hom), as in step 3 of module M00018.
4. L-Homoserine => O-Succinyl-L-homoserine. Succinyl-CoA + L-Homoserine <=> CoA + O-Succinyl-L-homoserine (R01777, EC 2.3.1.46). Catalysed by homoserine O-acetyltransferase/O-succinyltransferase: metX (ACIAD0529).
5. O-Succinyl-L-homoserine => L-Cystathionine. Reaction R03260. No gene is listed for this step.
6. From the product of step 3: L-Homoserine => O-Phospho-L-homoserine. Reaction R01771 (ACIAD0834, ACIAD3403), as in step 4 of module M00018.
7. O-Phospho-L-homoserine => L-Cystathionine. Reaction R13363. No gene is listed for this step.
8. L-Cystathionine => L-Homocysteine. L-Cystathionine + H2O <=> L-Homocysteine + Ammonia + Pyruvate (R01286, EC 4.4.1.13). Catalysed by cysteine-S-conjugate beta-lyase: ACIAD3222.
9. L-Homocysteine => L-Methionine. 5-Methyltetrahydrofolate + L-Homocysteine <=> Tetrahydrofolate + L-Methionine (R00946, EC 2.1.1.13). Catalysed by 5-methyltetrahydrofolate--homocysteine methyltransferase: metH (ACIAD1045). Alternatively: 5-Methyltetrahydropteroyltri-L-glutamate + L-Homocysteine <=> Tetrahydropteroyltri-L-glutamate + L-Methionine (R04405, EC 2.1.1.14). Catalysed by 5-methyltetrahydropteroyltriglutamate--homocysteine methyltransferase: metE (ACIAD3523).

[Glycolysis, core module involving three-carbon compounds (module M00002, partly present)]
1. Glycerone phosphate <=> D-Glyceraldehyde 3-phosphate. D-Glyceraldehyde 3-phosphate <=> Glycerone phosphate (R01015, EC 5.3.1.1). Catalysed by triosephosphate isomerase (TIM): tpiA (ACIAD0363).
2. D-Glyceraldehyde 3-phosphate <=> 3-Phospho-D-glyceroyl phosphate. D-Glyceraldehyde 3-phosphate + Orthophosphate + NAD+ <=> 3-Phospho-D-glyceroyl phosphate + NADH + H+ (R01061, EC 1.2.1.12). Catalysed by glyceraldehyde 3-phosphate dehydrogenase (phosphorylating): epd (ACIAD1255), gap (ACIAD2565).
3. 3-Phospho-D-glyceroyl phosphate <=> 3-Phospho-D-glycerate. ATP + 3-Phospho-D-glycerate <=> ADP + 3-Phospho-D-glyceroyl phosphate (R01512, EC 2.7.2.3). Catalysed by phosphoglycerate kinase: pgk (ACIAD1927).
4. 3-Phospho-D-glycerate <=> 2-Phospho-D-glycerate. 2-Phospho-D-glycerate <=> 3-Phospho-D-glycerate (R01518, EC 5.4.2.12). Catalysed by 2,3-bisphosphoglycerate-independent phosphoglycerate mutase: gpmI (ACIAD0256).
5. 2-Phospho-D-glycerate <=> Phosphoenolpyruvate. 2-Phospho-D-glycerate <=> Phosphoenolpyruvate + H2O (R00658, EC 4.2.1.11). Catalysed by enolase 1/2/3: eno (ACIAD2001).
6. Phosphoenolpyruvate => Pyruvate. Reaction R00200. No gene is listed for this step.

[Tyrosine biosynthesis, chorismate => HPP => tyrosine (module M00025, partly present)]
1. Chorismate => Prephenate. Reaction R01715 (pheA), as in step 1 of module M00024.
2. Prephenate => 3-(4-Hydroxyphenyl)pyruvate. Prephenate + NAD+ <=> 3-(4-Hydroxyphenyl)pyruvate + CO2 + NADH + H+ (R01728, EC 1.3.1.12). Catalysed by cyclohexadieny/prephenate dehydrogenase / 3-phosphoshikimate 1-carboxyvinyltransferase: ACIAD2222.
3. 3-(4-Hydroxyphenyl)pyruvate => L-Tyrosine. L-Tyrosine + 2-Oxoglutarate <=> 3-(4-Hydroxyphenyl)pyruvate + L-Glutamate (R00734, EC 2.6.1.1, 2.6.1.57, 2.6.1.9). Catalysed by aspartate aminotransferase: aspC; histidinol-phosphate aminotransferase: hisC; aromatic-amino-acid transaminase: tyrB.

[Isoleucine biosynthesis, pyruvate => 2-oxobutanoate (module M00535, partly present)]
1. Pyruvate => (R)-2-Methylmalate. Reaction R07399. No gene is listed for this step.
2. (R)-2-Methylmalate => 2-Methylmaleate. (R)-2-Methylmalate <=> 2-Methylmaleate + H2O (R03896, EC 4.2.1.35). Catalysed by 3-isopropylmalate/(R)-2-methylmalate dehydratase large subunit: leuC (ACIAD0463); 3-isopropylmalate/(R)-2-methylmalate dehydratase small subunit: leuD (ACIAD0466).
3. 2-Methylmaleate => D-erythro-3-Methylmalate. 2-Methylmaleate + H2O <=> D-erythro-3-Methylmalate (R03898, EC 4.2.1.35). Catalysed by 3-isopropylmalate/(R)-2-methylmalate dehydratase large subunit: leuC; 3-isopropylmalate/(R)-2-methylmalate dehydratase small subunit: leuD.
4. D-erythro-3-Methylmalate => 2-Oxobutanoate. 2-Oxobutanoate + CO2 + NADH + H+ <=> D-erythro-3-Methylmalate + NAD+ (R00994, EC 1.1.1.85). Catalysed by 3-isopropylmalate dehydrogenase: leuB (ACIAD0469).

[Further reactions]
  N-Acetyl-L-citrulline => L-Citrulline. N-Acetyl-L-citrulline + H2O <=> Acetate + L-Citrulline (R09107, EC 3.5.1.16). Catalysed by acetylornithine deacetylase: argE.
  L-Threonine => 2-Oxobutanoate. L-Threonine <=> 2-Oxobutanoate + Ammonia (R00996, EC 4.3.1.19). Catalysed by threonine dehydratase: ilvA (ACIAD1357).
  L-Methionine => S-Adenosyl-L-methionine. Orthophosphate + Diphosphate + S-Adenosyl-L-methionine <=> ATP + L-Methionine + H2O (R00177, EC 2.5.1.6). Catalysed by S-adenosylmethionine synthetase: metK (ACIAD2037).
  S-Adenosyl-L-homocysteine => S-Ribosyl-L-homocysteine. S-Adenosyl-L-homocysteine + H2O <=> S-Ribosyl-L-homocysteine + Adenine (R00194, EC 3.2.2.9). Catalysed by adenosylhomocysteine nucleosidase: ACIAD0773, ACIAD3146.
  D-Fructose 1,6-bisphosphate <=> D-Glyceraldehyde 3-phosphate. D-Fructose 1,6-bisphosphate <=> Glycerone phosphate + D-Glyceraldehyde 3-phosphate (R01068, EC 4.1.2.13). Catalysed by fructose-bisphosphate aldolase, class II: fda (ACIAD1925).
  L-Arogenate => L-Phenylalanine. L-Arogenate <=> L-Phenylalanine + H2O + CO2 (R00691, EC 4.2.1.51). Catalysed by chorismate mutase / prephenate dehydratase: pheA.
  D-Ribose 5-phosphate => 5-Phospho-alpha-D-ribose 1-diphosphate. ATP + D-Ribose 5-phosphate <=> AMP + 5-Phospho-alpha-D-ribose 1-diphosphate (R01049, EC 2.7.6.1). Catalysed by ribose-phosphate pyrophosphokinase: ACIAD0964, prs (ACIAD2907).
  L-Aspartate 4-semialdehyde => L-2,4-Diaminobutanoate. L-Glutamate + L-Aspartate 4-semialdehyde <=> 2-Oxoglutarate + L-2,4-Diaminobutanoate (R06977, EC 2.6.1.76). Catalysed by diaminobutyrate-2-oxoglutarate transaminase: dat (ACIAD1210).
  3-Methyl-2-oxobutanoic acid => alpha-Isopropylmalate. alpha-Isopropylmalate + CoA <=> Acetyl-CoA + 3-Methyl-2-oxobutanoic acid + H2O (R01213, EC 2.3.3.13). Catalysed by 2-isopropylmalate synthase: leuA (ACIAD0530).
  alpha-Isopropylmalate => (2R,3S)-3-Isopropylmalate. (2R,3S)-3-Isopropylmalate <=> alpha-Isopropylmalate (R10170, EC 4.2.1.33). Catalysed by 3-isopropylmalate/(R)-2-methylmalate dehydratase large subunit: leuC; 3-isopropylmalate/(R)-2-methylmalate dehydratase small subunit: leuD.
  (2R,3S)-3-Isopropylmalate => 4-Methyl-2-oxopentanoate. (2R,3S)-3-Isopropylmalate + NAD+ <=> 4-Methyl-2-oxopentanoate + CO2 + NADH + H+ (R10052, EC 1.1.1.85). Catalysed by 3-isopropylmalate dehydrogenase: leuB.
  L-Aspartate <=> Oxaloacetate. L-Aspartate + 2-Oxoglutarate <=> Oxaloacetate + L-Glutamate (R00355, EC 2.6.1.1). Catalysed by aspartate aminotransferase: aspC.
  L-Glutamate => L-Glutamine. ATP + L-Glutamate + Ammonia <=> ADP + Orthophosphate + L-Glutamine (R00253, EC 6.3.1.2). Catalysed by glutamine synthetase: glnA (ACIAD2458), glnT (ACIAD2528).
  L-Glutamine => L-Glutamate. 2 L-Glutamate + NADP+ <=> L-Glutamine + 2-Oxoglutarate + NADPH + H+ (R00114, EC 1.4.1.13). Catalysed by glutamate synthase (NADPH) large chain: gltB (ACIAD3350); glutamate synthase (NADPH) small chain: gltD (ACIAD3349).
  Glycine <=> L-Serine. 5,10-Methylenetetrahydrofolate + Glycine + H2O <=> Tetrahydrofolate + L-Serine (R00945, EC 2.1.2.1). Catalysed by glycine hydroxymethyltransferase: glyA (ACIAD2255).
  L-Serine => Pyruvate. L-Serine <=> Pyruvate + Ammonia (R00220, EC 4.3.1.19). Catalysed by threonine dehydratase: ilvA.
  2-Oxoglutarate <=> L-Glutamate. L-Alanine + 2-Oxoglutarate <=> Pyruvate + L-Glutamate (R00258, EC 2.6.1.2). Catalysed by alanine-synthesizing transaminase: ACIAD2087.
  (S)-1-Pyrroline-5-carboxylate => L-Proline. L-Proline + NAD+ <=> (S)-1-Pyrroline-5-carboxylate + NADH + H+ (R01248, EC 1.5.1.2). Catalysed by pyrroline-5-carboxylate reductase: proC.
  O-Phospho-L-serine => L-Cysteine. O-Phospho-L-serine + Hydrogen sulfide <=> L-Cysteine + Orthophosphate (R07274, EC 2.5.1.47). Catalysed by cysteine synthase: cysK.
  O-Acetyl-L-serine => S-Sulfo-L-cysteine. O-Acetyl-L-serine + Thiosulfate <=> S-Sulfo-L-cysteine + Acetate (R03132, EC 2.5.1.144). Catalysed by S-sulfo-L-cysteine synthase (O-acetyl-L-serine-dependent): cysM (ACIAD3071).
  L-Histidinol => L-Histidine. L-Histidinol + 2 NAD+ + H2O <=> L-Histidine + 2 NADH + 2 H+ (R01158, EC 1.1.1.23). Catalysed by histidinol dehydrogenase: hisD.
  L-Leucine <=> 4-Methyl-2-oxopentanoate. L-Leucine + 2-Oxoglutarate <=> 4-Methyl-2-oxopentanoate + L-Glutamate (R01090, EC 2.6.1.42). Catalysed by branched-chain amino acid aminotransferase: ilvE.

[Modules complete in this genome]
  Valine/isoleucine biosynthesis, pyruvate => valine / 2-oxobutanoate => isoleucine (M00019)
  Serine biosynthesis, glycerate-3P => serine (M00020)
  Cysteine biosynthesis, serine => cysteine (M00021)
  Shikimate pathway, phosphoenolpyruvate + erythrose-4P => chorismate (M00022)
  Tryptophan biosynthesis, chorismate => tryptophan (M00023)
  Phenylalanine biosynthesis, chorismate => phenylpyruvate => phenylalanine (M00024)
  Histidine biosynthesis, PRPP => histidine (M00026)
  Ornithine biosynthesis, glutamate => ornithine (M00028)
  Tyrosine biosynthesis, chorismate => arogenate => tyrosine (M00040)
  Citrate cycle, first carbon oxidation, oxaloacetate => 2-oxoglutarate (M00010)
  PRPP biosynthesis, ribose-5P => PRPP (M00005)
  Pentose phosphate pathway, non-oxidative phase, fructose-6P => ribose-5P (M00007)
  Proline biosynthesis, glutamate => proline (M00015)
  Lysine biosynthesis, succinyl-DAP pathway, aspartate => lysine (M00016)
  Threonine biosynthesis, aspartate => homoserine => threonine (M00018)
  Isoleucine biosynthesis, threonine => 2-oxobutanoate => isoleucine (M00570)
  Leucine biosynthesis, 2-oxoisovalerate => 2-oxoisocaproate (M00432)
  Arginine biosynthesis, ornithine => arginine (M00844)
